Purine synthesis in Sarcina nov ERR2221381
Subsystem of AGORA2 Sarcina nov ERR2221381, a genome-scale metabolic model of Sarcina nov ERR2221381, version 2.01. It holds 11 reactions and 9 genes.

1. adenylsuccinate lyase, EC 4.3.2.2
   N6-(1,2-Dicarboxyethyl)-AMP ⇌ AMP + Fumarate  (cytosol)
   Genes: ERR2221381.contigs.RAST.CDS.1834

2. adenylosuccinate lyase, EC 4.3.2.2
   (S)-2-[5-Amino-1-(5-phospho-D-ribosyl)imidazole-4-carboxamido]succinate ⇌ 5-Amino-1-(5-Phospho-D-ribosyl)imidazole-4-carboxamide + Fumarate  (cytosol)
   Genes: ERR2221381.contigs.RAST.CDS.1834

3. Phosphoribosylaminoimidazolecarboxamide Formyltransferase, EC 2.1.2.3
   10-Formyltetrahydrofolate + 5-Amino-1-(5-Phospho-D-ribosyl)imidazole-4-carboxamide ⇌ 5-Formamido-1-(5-phospho-D-ribosyl)imidazole-4-carboxamide + 5,6,7,8-Tetrahydrofolate  (cytosol)
   Genes: ERR2221381.contigs.RAST.CDS.3559 and ERR2221381.contigs.RAST.CDS.3559

4. IMP Cyclohydrolase, EC 2.1.2.3, 3.5.4.10
   H2O + IMP ⇌ 5-Formamido-1-(5-phospho-D-ribosyl)imidazole-4-carboxamide  (cytosol)
   Genes: ERR2221381.contigs.RAST.CDS.3559 and ERR2221381.contigs.RAST.CDS.3559

5. Glutamine Phosphoribosyldiphosphate Amidotransferase, EC 2.4.2.14
   L-glutamine + H2O + 5-Phospho-alpha-D-ribose 1-diphosphate → L-glutamate + Diphosphate + 5-Phospho-beta-D-ribosylamine  (cytosol)
   Genes: ERR2221381.contigs.RAST.CDS.3556

6. phosphoribosylglycinamide synthetase, EC 6.3.4.13
   ATP + Glycine + 5-Phospho-beta-D-ribosylamine → ADP + N1-(5-Phospho-D-ribosyl)glycinamide + H+ + phosphate  (cytosol)
   Genes: ERR2221381.contigs.RAST.CDS.3560

7. phosphoribosylglycinamide formyltransferase, irreversible, EC 2.1.2.2
   10-Formyltetrahydrofolate + N1-(5-Phospho-D-ribosyl)glycinamide → N2-Formyl-N1-(5-phospho-D-ribosyl)glycinamide + H+ + 5,6,7,8-Tetrahydrofolate  (cytosol)
   Genes: ERR2221381.contigs.RAST.CDS.3558

8. Phosphoribosylformylglycinamidine Synthase, EC 6.3.5.3
   ATP + N2-Formyl-N1-(5-phospho-D-ribosyl)glycinamide + L-glutamine + H2O → ADP + 2-(Formamido)-N1-(5-phospho-D-ribosyl)acetamidine + L-glutamate + H+ + phosphate  (cytosol)
   Genes: unknown gene and ERR2221381.contigs.RAST.CDS.3553 and ERR2221381.contigs.RAST.CDS.3553

9. phosphoribosylaminoimidazole synthase, EC 6.3.3.1
   ATP + 2-(Formamido)-N1-(5-phospho-D-ribosyl)acetamidine → ADP + 5-amino-1-(5-phospho-D-ribosyl)imidazole + 2 H+ + phosphate  (cytosol)
   Genes: ERR2221381.contigs.RAST.CDS.3557

10. Phosphoribosylaminoimidazole carboxylase, EC 4.1.1.21
   5-amino-1-(5-phospho-D-ribosyl)imidazole + ATP + Bicarbonate → 5-amino-1-(5-phospho-D-ribosyl)imidazole-4-carboxylate + ADP + H+ + phosphate  (cytosol)
   Genes: unknown gene and ERR2221381.contigs.RAST.CDS.3554

11. phosphoribosylaminoimidazolesuccinocarboxamide synthase, EC 6.3.2.6
   5-amino-1-(5-phospho-D-ribosyl)imidazole-4-carboxylate + L-aspartate + ATP → (S)-2-[5-Amino-1-(5-phospho-D-ribosyl)imidazole-4-carboxamido]succinate + ADP + H+ + phosphate  (cytosol)
   Genes: ERR2221381.contigs.RAST.CDS.3555

Genes: ERR2221381.contigs.RAST.CDS.1834, ERR2221381.contigs.RAST.CDS.3559, ERR2221381.contigs.RAST.CDS.3554, ERR2221381.contigs.RAST.CDS.3558, ERR2221381.contigs.RAST.CDS.3556, ERR2221381.contigs.RAST.CDS.3560, ERR2221381.contigs.RAST.CDS.3557, ERR2221381.contigs.RAST.CDS.3555, ERR2221381.contigs.RAST.CDS.3553